One subsystem of 1247414.3 (emmamglass/Bacterial_Pathogens_GENRE_Database), a genome-scale metabolic model of Neisseria gonorrhoeae NG-k51.05: 4 reactions and 4 genes.
The model file names no subsystems; reactions are grouped by the subsystem or pathway that their identifiers have in BiGG, VMH, KEGG or MetaCyc, so a group may be only a fragment of its pathway.
Gene identifiers with a prefix, such as dex:HWD60_13890, appear to be sequence matches in KEGG and can belong to other species.

1. 3-Hydroxypropionyl-CoA hydro-lyase, EC 4.2.1.116, 4.2.1.17
   3-Hydroxypropanoyl-CoA <-> H2O + Acrylyl-CoA  (cytosol)
   Genes: dex:HWD60_13890

2. Propanoyl-Coa:(Acceptor) 2,3-Oxidoreductase, EC 1.3.99.3
   Acrylyl-CoA + FADH2 -> Propionyl-CoA + FAD  (cytosol)
   Genes: sphz:E3D81_05400

3. L-Aspartate 1-Carboxy-Lyase (Beta-Alanine-Forming), EC 4.1.1.11, 4.1.1.15
   L-Aspartate + H+ -> beta-Alanine + CO2  (cytosol)
   Genes: ngo:NGO0620

4. Pantoate:Beta-Alanine Ligase (Amp-Forming), EC 6.3.2.1
   beta-Alanine + Pantoate + ATP -> PAN + PPi + AMP + 2 H+  (cytosol)
   Genes: ngo:NGO0437

Subsystem: beta-Alanine metabolism